One subsystem of blankName (QuantitativeBiology/ai-hackathon-humangem), a genome-scale metabolic model of Homo sapiens: 38 reactions and 9 genes.

- FAD + hexacosenoyl-CoA → FADH2 + trans,cis-2,17-hexacosadienoyl-CoA in the peroxisome. MAR03326 (EC 1.3.3.6), encoded by ACOX3 or ACOX1.
- H2O + trans,cis-2,17-hexacosadienoyl-CoA → 3(S)-hydroxy-hexacosenoyl-CoA in the peroxisome. MAR03327 (EC 4.2.1.17), encoded by HADHA and EHHADH and ECI1 and ECI2.
- 3(S)-hydroxy-hexacosenoyl-CoA + NAD+ → 3-oxo-hexacosenoyl-CoA + H+ + NADH in the peroxisome. MAR03328 (EC 1.1.1.35, 1.1.1.211), encoded by ACAA1 and EHHADH and HSD17B4.
- 3-oxo-hexacosenoyl-CoA + CoA → (15Z)-tetracosenoyl-CoA + acetyl-CoA in the peroxisome. MAR03329 (EC 2.3.1.16), encoded by ACAA1 and MYO5B.
- (15Z)-tetracosenoyl-CoA + FAD → FADH2 + trans,cis-2,15-tetracosadienoyl-CoA in the peroxisome. MAR03330 (EC 1.3.3.6), encoded by ACOX3 or ACOX1.
- H2O + trans,cis-2,15-tetracosadienoyl-CoA → 3(S)-hydroxy-cis-15-tetracosaenoyl-CoA in the peroxisome. MAR03331 (EC 4.2.1.17), encoded by HADHA and EHHADH and ECI1 and ECI2.
- 3(S)-hydroxy-cis-15-tetracosaenoyl-CoA + NAD+ → 3-oxo-cis-15-tetracosaenoyl-CoA + H+ + NADH in the peroxisome. MAR03332 (EC 1.1.1.35, 1.1.1.211), encoded by ACAA1 and EHHADH and HSD17B4.
- 3-oxo-cis-15-tetracosaenoyl-CoA + CoA → (13Z)-docosenoyl-CoA + acetyl-CoA in the peroxisome. MAR03333 (EC 2.3.1.16), encoded by ACAA1 and MYO5B.
- (13Z)-docosenoyl-CoA + FAD → FADH2 + trans,cis-2,13-docosadienoyl-CoA in the peroxisome. MAR03334 (EC 1.3.3.6), encoded by ACOX3 or ACOX1.
- H2O + trans,cis-2,13-docosadienoyl-CoA → 3(S)-hydroxy-13-cis-docosenoyl-CoA in the peroxisome. MAR03335 (EC 4.2.1.17), encoded by HADHA and EHHADH and ECI1 and ECI2.
- 3(S)-hydroxy-13-cis-docosenoyl-CoA + NAD+ → 3-oxo-13cis-docosenoyl-CoA + H+ + NADH in the peroxisome. MAR03336 (EC 1.1.1.35, 1.1.1.211), encoded by ACAA1 and EHHADH and HSD17B4.
- 3-oxo-13cis-docosenoyl-CoA + CoA → (11Z)-eicosenoyl-CoA + acetyl-CoA in the peroxisome. MAR03337 (EC 2.3.1.16), encoded by ACAA1 and MYO5B.
- (11Z)-eicosenoyl-CoA + FAD → FADH2 + trans,cis-2,11-eicosadienoyl-CoA in the peroxisome. MAR03338 (EC 1.3.3.6), encoded by ACOX3 or ACOX1.
- H2O + trans,cis-2,11-eicosadienoyl-CoA → 3(S)-hydroxy-11-cis-eicosenoyl-CoA in the peroxisome. MAR03339 (EC 4.2.1.17), encoded by HADHA and EHHADH and ECI1 and ECI2.
- 3(S)-hydroxy-11-cis-eicosenoyl-CoA + NAD+ → 3-oxo-11-cis-eicosenoyl-CoA + H+ + NADH in the peroxisome. MAR03340 (EC 1.1.1.35, 1.1.1.211), encoded by ACAA1 and EHHADH and HSD17B4.
- 3-oxo-11-cis-eicosenoyl-CoA + CoA → acetyl-CoA + oleoyl-CoA in the peroxisome. MAR03341 (EC 2.3.1.16), encoded by ACAA1 and MYO5B.
- FAD + oleoyl-CoA → FADH2 + trans,cis-octadeca-2,9-dienoyl-CoA in the peroxisome. MAR03342 (EC 1.3.3.6), encoded by ACOX3 or ACOX1.
- H2O + trans,cis-octadeca-2,9-dienoyl-CoA → (S)-3-hydroxyoleyleoyl-CoA in the peroxisome. MAR03343 (EC 4.2.1.17), encoded by HADHA and EHHADH and ECI1 and ECI2.
- (S)-3-hydroxyoleyleoyl-CoA + NAD+ → 3-oxooleoyl-CoA + H+ + NADH in the peroxisome. MAR03344 (EC 1.1.1.35, 1.1.1.211), encoded by ACAA1 and EHHADH and HSD17B4.
- 3-oxooleoyl-CoA + CoA → 7-hexadecenoyl-CoA + acetyl-CoA in the peroxisome. MAR03345 (EC 2.3.1.16), encoded by ACAA1 and MYO5B.
- 7-hexadecenoyl-CoA + FAD → FADH2 + trans,cis-hexadeca-2,7-dienoyl-CoA in the peroxisome. MAR03346 (EC 1.3.3.6), encoded by ACOX3 or ACOX1. PMID 1047780, 8973539, 11135616.
- H2O + trans,cis-hexadeca-2,7-dienoyl-CoA → (S)-3-hydroxy-7-hexadecenoyl-CoA in the peroxisome. MAR03347 (EC 4.2.1.17), encoded by HADHA and EHHADH and ECI1 and ECI2. PMID 9920399, 10407780, 9568246, 7923814.
- (S)-3-hydroxy-7-hexadecenoyl-CoA + NAD+ → 3-oxo-7-hexadecenoyl-CoA + H+ + NADH in the peroxisome. MAR03348 (EC 1.1.1.35, 1.1.1.211), encoded by ACAA1 and EHHADH and HSD17B4. PMID 7923814, 8319713, 11427448, 9920399.
- 3-oxo-7-hexadecenoyl-CoA + CoA → 5-tetradecenoyl-CoA + acetyl-CoA in the peroxisome. MAR03349 (EC 2.3.1.16), encoded by ACAA1 and MYO5B. PMID 7923814, 9920399, 9568246.
- 5-tetradecenoyl-CoA + FAD → FADH2 + trans,cis-myristo-2,5-dienoyl-CoA in the peroxisome. MAR03350 (EC 1.3.3.6), encoded by ACOX3 or ACOX1. PMID 1047780, 8973539, 11135616.
- H2O + trans,cis-myristo-2,5-dienoyl-CoA → cis-(3S)-hydroxytetradec-5-enoyl-CoA in the peroxisome. MAR03351 (EC 4.2.1.17), encoded by HADHA and EHHADH and ECI1 and ECI2. PMID 9568246, 7923814, 9920399, 10407780.
- cis-(3S)-hydroxytetradec-5-enoyl-CoA + NAD+ → 3-oxomyrist-5-enoyl-CoA + H+ + NADH in the peroxisome. MAR03352 (EC 1.1.1.35, 1.1.1.211), encoded by ACAA1 and EHHADH and HSD17B4. PMID 8319713, 11427448, 9920399, 7923814.
- 3-oxomyrist-5-enoyl-CoA + CoA → (3Z)-dodecenoyl-CoA + acetyl-CoA in the peroxisome. MAR03353 (EC 2.3.1.16), encoded by ACAA1 and MYO5B. PMID 9920399, 9568246, 7923814.
- (2E)-dodecenoyl-CoA ⇌ (3Z)-dodecenoyl-CoA in the peroxisome. 3-cis-Dodecenoyl-CoA delta3-cis-delta2-trans-isomerase (EC 5.3.3.8), encoded by HADHA and EHHADH and ECI1 and ECI2. PMID 8486162. Rhea 23719, 23716; KEGG R04100; MetaNetX MNXR97183.
- (2E)-dodecenoyl-CoA ⇌ (5Z)-dodecenoyl-CoA in the peroxisome. MAR03375 (EC 5.3.3.8), encoded by HADHA and EHHADH and ECI1 and ECI2.
- FAD + palmitoleoyl-CoA ⇌ FADH2 + trans,cis-hexadeca-2,9-dienoyl-CoA in the peroxisome. MAR03276 (EC 1.3.99.3, 1.3.3.6), encoded by ACOX3 or ACOX1. PMID 1047780, 11135616, 8973539.
- H2O + trans,cis-hexadeca-2,9-dienoyl-CoA → (S)-3-hydroxypalmitoleoyl-CoA in the peroxisome. MAR03365 (EC 4.2.1.17), encoded by HADHA and EHHADH and ECI1 and ECI2. PMID 9920399, 10407780, 9568246, 7923814.
- (S)-3-hydroxypalmitoleoyl-CoA + NAD+ → 3-oxopalmitoleoyl-CoA + H+ + NADH in the peroxisome. MAR03367 (EC 1.1.1.35, 1.1.1.211), encoded by ACAA1 and EHHADH and HSD17B4. PMID 7923814, 8319713, 11427448, 9920399.
- 3-oxopalmitoleoyl-CoA + CoA → (7Z)-tetradecenoyl-CoA + acetyl-CoA in the peroxisome. MAR03368 (EC 2.3.1.16), encoded by ACAA1 and MYO5B. PMID 7923814, 9920399, 9568246.
- (7Z)-tetradecenoyl-CoA + FAD ⇌ FADH2 + trans,cis-myristo-2,7-dienoyl-CoA in the peroxisome. MAR03289 (EC 1.3.99.3, 1.3.3.6), encoded by ACOX3 or ACOX1. PMID 1047780, 11135616, 8973539.
- H2O + trans,cis-myristo-2,7-dienoyl-CoA → cis-(3S)-hydroxytetradec-7-enoyl-CoA in the peroxisome. MAR03370 (EC 4.2.1.17), encoded by HADHA and EHHADH and ECI1 and ECI2. PMID 9568246, 7923814, 9920399, 10407780.
- cis-(3S)-hydroxytetradec-7-enoyl-CoA + NAD+ → 3-oxomyrist-7-enoyl-CoA + H+ + NADH in the peroxisome. MAR03372 (EC 1.1.1.35, 1.1.1.211), encoded by ACAA1 and EHHADH and HSD17B4. PMID 8319713, 11427448, 9920399, 7923814.
- 3-oxomyrist-7-enoyl-CoA + CoA → (5Z)-dodecenoyl-CoA + acetyl-CoA in the peroxisome. MAR03373 (EC 2.3.1.16), encoded by ACAA1 and MYO5B. PMID 9920399, 9568246, 7923814.

Subsystem: Beta oxidation of unsaturated fatty acids (n-9) (peroxisomal)